SRR9206125.asm1 (Gibbons-Lab/2021_microbiome_course_data): Pyruvate metabolism
Organism: an organism or community that the file does not name
20 reactions and 24 genes.
The model file names no subsystems; reactions are grouped by the subsystem or pathway that their identifiers have in BiGG, VMH, KEGG or MetaCyc, so a group may be only a fragment of its pathway.

1. AADb
   Acetate + ATP <-> Acetyl-adenylate + Diphosphate  (cytosol)
   Genes: k141_0_50

2. AADa
   Acetyl-adenylate + CoA <-> Acetyl-CoA + AMP  (cytosol)
   Genes: k141_0_50

3. Acetaldehyde dehydrogenase (acetylating) (ACALD), EC 1.2.1.10
   Acetaldehyde + CoA + NAD+ <-> Acetyl-CoA + H+ + NADH  (cytosol)
   Genes: k141_0_136 or k141_69_36

4. Phosphotransacetylase (PTAr), EC 2.3.1.8
   Acetyl-CoA + Phosphate <-> Acetyl phosphate + CoA  (cytosol)
   Genes: k141_15_60 or k141_37_40

5. Acetate kinase (ACKr), EC 2.7.2.1, 2.7.2.15
   Acetate + ATP <-> Acetyl phosphate + ADP  (cytosol)
   Genes: k141_15_61 or k141_44_37

6. Succinyl-CoA:acetate CoA transferase (SUCOAACTr), EC 2.8.3.18
   Acetate + Succinyl-CoA <-> Acetyl-CoA + Succinate  (cytosol)
   Genes: k141_43_124

7. Acetyl-CoA synthetase (ACS), EC 6.2.1.1
   Acetate + ATP + CoA -> Acetyl-CoA + AMP + Diphosphate  (cytosol)
   Genes: k141_0_50

8. Aldose reductase (acetol) (ALR3)
   Acetol cytosol + H+ + NADPH -> (S)-Propane-1,2-diol + NADP+  (cytosol)
   Genes: k141_41_96 or k141_70_113

9. Sodium transport out via ABC system (NAabcO), EC 3.6.3.15, 3.6.3.7
   ATP [cytosol] + H2O [cytosol] + Sodium [cytosol] -> ADP [cytosol] + H+ [cytosol] + Sodium [extracellular space] + Phosphate [cytosol]
   Genes: k141_41_115 or (k141_43_154 and k141_43_155)

10. Oxaloacetate decarboxylase (OAADC), EC 1.1.1.38, 1.1.1.40, 4.1.1.3
   H+ + Oxaloacetate -> CO2 + Pyruvate  (cytosol)
   Genes: k141_37_40 or (k141_36_101 and k141_36_39)

11. D3AIBT
   D-3-Amino-isobutanoate + Pyruvate <-> 2-Methyl-3-oxopropanoate + L-Alanine  (cytosol)

12. D-lactate dehydrogenase (LDH_D), EC 1.1.1.28
   D-Lactate + NAD+ <-> H+ + NADH + Pyruvate  (cytosol)
   Genes: k141_70_116

13. Pyruvate formate lyase (PFL), EC 2.3.1.54
   CoA + Pyruvate -> Acetyl-CoA + Formate  (cytosol)
   Genes: k141_47_236 or k141_50_17 or k141_50_18 or (k141_47_235 and k141_47_236) or (k141_47_235 and k141_50_18) or (k141_50_17 and k141_50_18)

14. Pyruvate flavodoxin oxidoreductase (PFOR), EC 1.2.7.-, 1.2.7.1
   CoA + Flavodoxin (oxidized) - obsolete + H+ + Pyruvate -> Acetyl-CoA + CO2 + Flavodoxin (reduced) - obsolete  (cytosol)
   Genes: k141_15_28

15. Oxaloacetate decarboxylase sodium pump (OAADCS)
   H+ [cytosol] + 2 Sodium [cytosol] + Oxaloacetate [cytosol] -> CO2 [cytosol] + 2 Sodium [periplasm] + Pyruvate [cytosol]
   Genes: k141_36_101 and k141_36_39

16. Alcohol dehydrogenase  reverse rxn  acetaldehyde   ethanol (ALCD2ir), EC 1.1.1.1, 1.1.1.71
   Acetaldehyde + H+ + NADH <-> Ethanol + NAD+  (cytosol)
   Genes: k141_69_36

17. Alcohol dehydrogenase (ethanol) (ALCD2x), EC 1.1.1.1, 1.1.1.71
   Ethanol + NAD+ <-> Acetaldehyde + H+ + NADH  (cytosol)
   Genes: k141_0_136 or k141_69_36

18. D-Lactaldehyde NAD+ oxidoreductase (glutathione-formylating) (LALDO)
   Reduced glutathione + D-Lactaldehyde + NAD+ <-> H+ + (R)-S-Lactoylglutathione + NADH  (cytosol)

19. MLG
   Reduced glutathione + H+ + Methylglyoxal -> S-lactoyl-glutathione  (cytosol)
   Genes: k141_70_57 or k141_8_25

20. SLGH
   H2O + S-lactoyl-glutathione -> Reduced glutathione + 2 H+ + D-Lactate  (cytosol)
   Genes: k141_18_25

Genes: k141_0_50, k141_0_136, k141_69_36, k141_15_61, k141_44_37, k141_41_96, k141_70_113, k141_70_116, k141_70_57, k141_8_25, k141_41_115, k141_43_154, k141_43_155, k141_37_40, k141_36_101, k141_36_39, k141_47_236, k141_50_17, k141_50_18, k141_47_235, k141_15_28, k141_15_60, k141_18_25, k141_43_124